GCA_000010425.1 (dienerlab/2026_strain_course): L-tyrosine degradation V (Stickland reaction)
Organism: an organism or community that the file does not name
12 reactions and 2 genes.

1. methionine aminotransferase, EC 2.6.1.1, 2.6.1.57, 2.6.1.5, 2.6.1.27
   L-Tyrosine + 4-methylthio 2-oxobutyrate ⇌ L-Methionine + p-hydroxyphenylpyruvate  (cytosol)
   Genes: AP009256_1_205 or AP009256_1_254

2. 2-keto-4-methylthiobutyrate transamination, EC 2.6.1.1, 2.6.1.57, 2.6.1.27
   L-Glutamate + 4-methylthio 2-oxobutyrate ⇌ 2-Oxoglutarate + L-Methionine  (cytosol)
   Genes: AP009256_1_205 or AP009256_1_254

3. L-Aspartate:2-oxoglutarate aminotransferase, EC 2.6.1.1, 2.6.1.57, 2.6.1.27
   2-Oxoglutarate + L-Aspartate ⇌ L-Glutamate + Oxaloacetate  (cytosol)
   Genes: AP009256_1_205 or AP009256_1_254

4. L-Tryptophan:2-oxoglutarate aminotransferase, EC 2.6.1.1, 2.6.1.57, 2.6.1.27
   2-Oxoglutarate + L-Tryptophan ⇌ L-Glutamate + Indolepyruvate  (cytosol)
   Genes: AP009256_1_205 or AP009256_1_254

5. L-Phenylalanine:2-oxoglutarate aminotransferase, EC 2.6.1.1, 2.6.1.57, 2.6.1.27
   2-Oxoglutarate + L-Phenylalanine ⇌ L-Glutamate + Phenylpyruvate  (cytosol)
   Genes: AP009256_1_205 or AP009256_1_254

6. L-Tyrosine:2-oxoglutarate aminotransferase, EC 2.6.1.1, 2.6.1.57, 2.6.1.27
   2-Oxoglutarate + L-Tyrosine ⇌ L-Glutamate + p-hydroxyphenylpyruvate  (cytosol)
   Genes: AP009256_1_205 or AP009256_1_254

7. L-Cysteine:2-oxoglutarate aminotransferase, EC 2.6.1.1, 2.6.1.57, 2.6.1.27
   2-Oxoglutarate + L-Cysteine ⇌ L-Glutamate + Mercaptopyruvate  (cytosol)
   Genes: AP009256_1_205 or AP009256_1_254

8. L-Cysteate:2-oxoglutarate aminotransferase, EC 2.6.1.1, 2.6.1.57, 2.6.1.27
   2-Oxoglutarate + L-Cysteate ⇌ L-Glutamate + 3-Sulfopyruvate  (cytosol)
   Genes: AP009256_1_205 or AP009256_1_254

9. 3-Sulfino-L-alanine:2-oxoglutarate aminotransferase, EC 2.6.1.1, 2.6.1.57, 2.6.1.27
   2-Oxoglutarate + 3-Sulfinoalanine ⇌ L-Glutamate + 3-Sulfinopyruvate  (cytosol)
   Genes: AP009256_1_205 or AP009256_1_254

10. 5-Hydroxy-L-tryptophan:2-oxoglutarate aminotransferase, EC 2.6.1.1, 2.6.1.57, 2.6.1.27
   2-Oxoglutarate + 5-Hydroxy-L-tryptophan ⇌ L-Glutamate + 5-Hydroxyindolepyruvate  (cytosol)
   Genes: AP009256_1_205 or AP009256_1_254

11. L-erythro-4-Hydroxyglutamate:2-oxoglutarate aminotransferase, EC 2.6.1.1, 2.6.1.57, 2.6.1.27
   2-Oxoglutarate + (2S,4R)-2-amino-4-hydroxypentanedioate ⇌ L-Glutamate + (2R)-2-hydroxy-4-oxopentanedioate  (cytosol)
   Genes: AP009256_1_205 or AP009256_1_254

12. L-arogenate:2-oxoglutarate aminotransferase, EC 2.6.1.1, 2.6.1.57, 2.6.1.27
   Oxaloacetate + Pretyrosine ⇌ L-Aspartate + Prephenate  (cytosol)
   Genes: AP009256_1_205 or AP009256_1_254

Genes: AP009256_1_205, AP009256_1_254